One subsystem of Brevinemataceae_MAG_02_testmultiplegenomes (TheMEMOLab/SalmonMicrobialGenomeAtlas_SMGA), a genome-scale metabolic model of an organism or community that the file does not name: 3 reactions and 1 gene.

- H2O + 1D-myo-inositol 1-phosphate(2-) → myo-inositol + phosphate in the cytosol. Myo-Inositol 1-Phosphatase (EC 3.1.3.25), encoded by Brevinemataceae_MAG_02__testmultiplegenomes.RAST.CDS.22.
- H2O + 1D-myo-inositol 3-phosphate(2-) → myo-inositol + phosphate in the cytosol. Myo-Inositol 3-Phosphatase (EC 3.1.3.25), encoded by Brevinemataceae_MAG_02__testmultiplegenomes.RAST.CDS.22.
- H2O + 1D-myo-inositol 4-phosphate(2-) → myo-inositol + phosphate in the cytosol. Myo-Inositol 4-Phosphatase (EC 3.1.3.25), encoded by Brevinemataceae_MAG_02__testmultiplegenomes.RAST.CDS.22.

Subsystem: Inositol phosphate metabolism